A KEGG organism pathway
Organism: Legionella pneumophila subsp. pneumophila ATCC 43290 (serogroup 12) (Prokaryotes > Bacteria > other Gammaproteobacteria > Legionella)
Derived from the reference map by orthology, which does not show that the pathway is active here.

## Reaction sequence 1
(1) Acetyl-CoA + Oxaloacetate <=> Citrate. Citrate + CoA <=> Acetyl-CoA + H2O + Oxaloacetate (R00351, EC 2.3.3.1). Catalysed by citrate synthase: lp12_1353.
(2) Citrate <=> Isocitrate. Citrate <=> cis-Aconitate + H2O (R01325, EC 4.2.1.3). Catalysed by aconitate hydratase: lp12_1628. Then: Isocitrate <=> cis-Aconitate + H2O (R01900, EC 4.2.1.3). Catalysed by aconitate hydratase: lp12_1628. Alternatively: Citrate <=> Isocitrate (R01324, EC 4.2.1.3). Catalysed by aconitate hydratase: lp12_1628.
(3) Isocitrate => 2-Oxoglutarate. Isocitrate + NADP+ <=> Oxalosuccinate + NADPH + H+ (R01899, EC 1.1.1.42). Catalysed by isocitrate dehydrogenase: icd (lp12_0833). Then: Oxalosuccinate <=> 2-Oxoglutarate + CO2 (R00268, EC 1.1.1.42). Catalysed by isocitrate dehydrogenase: icd. Alternatively: Isocitrate + NADP+ <=> 2-Oxoglutarate + CO2 + NADPH + H+ (R00267, EC 1.1.1.42). Catalysed by isocitrate dehydrogenase: icd.
(4) 2-Oxoglutarate + Enzyme N6-(lipoyl)lysine => [Dihydrolipoyllysine-residue succinyltransferase] S-succinyldihydrolipoyllysine. 2-Oxoglutarate + Thiamin diphosphate <=> 3-Carboxy-1-hydroxypropyl-ThPP + CO2 (R00621, EC 1.2.4.2). Catalysed by 2-oxoglutarate dehydrogenase E1 component: lp12_0537. Then: 3-Carboxy-1-hydroxypropyl-ThPP + Enzyme N6-(lipoyl)lysine <=> [Dihydrolipoyllysine-residue succinyltransferase] S-succinyldihydrolipoyllysine + Thiamin diphosphate (R03316, EC 1.2.4.2). Catalysed by 2-oxoglutarate dehydrogenase E1 component: lp12_0537. Alternatively: 2-Oxoglutarate + Enzyme N6-(lipoyl)lysine <=> [Dihydrolipoyllysine-residue succinyltransferase] S-succinyldihydrolipoyllysine + CO2 (R01700, EC 1.2.4.2). Catalysed by 2-oxoglutarate dehydrogenase E1 component: lp12_0537.
(5) [Dihydrolipoyllysine-residue succinyltransferase] S-succinyldihydrolipoyllysine <=> Succinyl-CoA + Enzyme N6-(dihydrolipoyl)lysine. Succinyl-CoA + Enzyme N6-(dihydrolipoyl)lysine <=> CoA + [Dihydrolipoyllysine-residue succinyltransferase] S-succinyldihydrolipoyllysine (R02570, EC 2.3.1.61). Catalysed by 2-oxoglutarate dehydrogenase E2 component (dihydrolipoamide succinyltransferase): lp12_0538.
(6) Enzyme N6-(dihydrolipoyl)lysine <=> Enzyme N6-(lipoyl)lysine. Enzyme N6-(dihydrolipoyl)lysine + NAD+ <=> Enzyme N6-(lipoyl)lysine + NADH + H+ (R07618, EC 1.8.1.4). Catalysed by dihydrolipoyl dehydrogenase: lp12_1440.
* Alternative to steps 4-5: 2-Oxoglutarate <=> Succinyl-CoA. 2 Reduced ferredoxin + Succinyl-CoA + CO2 + 2 H+ <=> 2 Oxidized ferredoxin + 2-Oxoglutarate + CoA (R01197, EC 1.2.7.11, 1.2.7.3). Catalysed by 2-oxoglutarate/2-oxoacid ferredoxin oxidoreductase subunit alpha: lp12_0969; 2-oxoglutarate/2-oxoacid ferredoxin oxidoreductase subunit beta: lp12_0970.
(7) Succinyl-CoA <=> Succinate. ATP + Succinate + CoA <=> ADP + Orthophosphate + Succinyl-CoA (R00405, EC 6.2.1.5). Catalysed by succinyl-CoA synthetase alpha subunit: lp12_0540; succinyl-CoA synthetase beta subunit: lp12_0539.
(8) Succinate <=> Fumarate. Quinone + Succinate <=> Hydroquinone + Fumarate (R02164, EC 1.3.5.1). Catalysed by succinate dehydrogenase flavoprotein subunit: lp12_0535; succinate dehydrogenase iron-sulfur subunit: lp12_0536; succinate dehydrogenase cytochrome b subunit: lp12_0533; succinate dehydrogenase membrane anchor subunit: lp12_0534.
(9) Fumarate <=> (S)-Malate. (S)-Malate <=> Fumarate + H2O (R01082, EC 4.2.1.2). Catalysed by fumarate hydratase, class II: lp12_2926.
(10) (S)-Malate <=> Oxaloacetate. (S)-Malate + NAD+ <=> Oxaloacetate + NADH + H+ (R00342, EC 1.1.1.37). Catalysed by malate dehydrogenase: lp12_2345.

## Reaction sequence 2
(1) Pyruvate + Thiamin diphosphate => 2-(alpha-Hydroxyethyl)thiamine diphosphate. Pyruvate + Thiamin diphosphate <=> 2-(alpha-Hydroxyethyl)thiamine diphosphate + CO2 (R00014, EC 1.2.4.1). Catalysed by pyruvate dehydrogenase E1 component: lp12_1442.
(2) 2-(alpha-Hydroxyethyl)thiamine diphosphate + Enzyme N6-(lipoyl)lysine <=> [Dihydrolipoyllysine-residue acetyltransferase] S-acetyldihydrolipoyllysine + Thiamin diphosphate (R03270, EC 1.2.4.1). Catalysed by pyruvate dehydrogenase E1 component: lp12_1442.
(3) [Dihydrolipoyllysine-residue acetyltransferase] S-acetyldihydrolipoyllysine <=> Acetyl-CoA + Enzyme N6-(dihydrolipoyl)lysine. Acetyl-CoA + Enzyme N6-(dihydrolipoyl)lysine <=> CoA + [Dihydrolipoyllysine-residue acetyltransferase] S-acetyldihydrolipoyllysine (R02569, EC 2.3.1.12). Catalysed by pyruvate dehydrogenase E2 component (dihydrolipoyllysine-residue acetyltransferase): lp12_1441.
* Alternative to steps 1-3: Pyruvate => Acetyl-CoA. Pyruvate + CoA + NAD+ <=> Acetyl-CoA + CO2 + NADH + H+ (R00209, EC 1.2.1.104). Catalysed by pyruvate dehydrogenase E1 component: lp12_1442; dihydrolipoyl dehydrogenase: lp12_1440; pyruvate dehydrogenase E2 component (dihydrolipoyllysine-residue acetyltransferase): lp12_1441. Alternatively: 2 Reduced ferredoxin + Acetyl-CoA + CO2 + 2 H+ <=> 2 Oxidized ferredoxin + Pyruvate + CoA (R01196, EC 1.2.7.11). Catalysed by 2-oxoglutarate/2-oxoacid ferredoxin oxidoreductase subunit alpha: lp12_0969; 2-oxoglutarate/2-oxoacid ferredoxin oxidoreductase subunit beta: lp12_0970.
(4) Enzyme N6-(dihydrolipoyl)lysine <=> Enzyme N6-(lipoyl)lysine. Reaction R07618 (lp12_1440), as in step 6 of reaction sequence 1.

## Further reactions
* Pyruvate => Oxaloacetate. ATP + Pyruvate + HCO3- <=> ADP + Orthophosphate + Oxaloacetate (R00344, EC 6.4.1.1). Catalysed by pyruvate carboxylase subunit A: lp12_2657; pyruvate carboxylase subunit B: lp12_0469.

Name of this pathway: Citrate cycle (TCA cycle) - Legionella pneumophila subsp. pneumophila ATCC 43290 (serogroup 12)
KEGG pathway lpe00020
Class: Metabolism > Carbohydrate metabolism

## Modules complete in this genome
* Citrate cycle, first carbon oxidation, oxaloacetate => 2-oxoglutarate (M00010)
* Citrate cycle, second carbon oxidation, 2-oxoglutarate => oxaloacetate (M00011)
* Citrate cycle (TCA cycle, Krebs cycle) (M00009)
* Pyruvate oxidation, pyruvate => acetyl-CoA (M00307)
* Methylcitrate cycle (M00982)
